One subsystem of nodulatedPlant (diCenzo-Lab/011_2023_Soybean_FBA), a genome-scale metabolic model of an organism or community that the file does not name: 8 reactions and 18 genes.
The model file names no subsystems; reactions are grouped by the subsystem or pathway that their identifiers have in BiGG, VMH, KEGG or MetaCyc, so a group may be only a fragment of its pathway.

- Bacteroid_atp + Bacteroid_hom__L → Bacteroid_adp + Bacteroid_h + Bacteroid_phom in the cytosol. Bacteroid_HSK, encoded by Bacteroid_blr1315.
- Bacteroid_gly + Bacteroid_h + Bacteroid_lpro → Bacteroid_alpro + Bacteroid_co2 in the cytosol. Bacteroid_GLYDHD, encoded by Bacteroid_blr5753.
- Bacteroid_h2o + Bacteroid_phom → Bacteroid_pi + Bacteroid_thr__L in the cytosol. Bacteroid_THRS, encoded by Bacteroid_bll4777 or Bacteroid_bll7236 or Bacteroid_blr1181.
- Bacteroid_thr__L → Bacteroid_acald + Bacteroid_gly in the cytosol. Bacteroid_THRAr, encoded by Bacteroid_bll4016 or Bacteroid_blr5707.
- Bacteroid_akg + Bacteroid_gly ⇌ Bacteroid_glu__L + Bacteroid_glx in the cytosol. Bacteroid_GLYTA, encoded by Bacteroid_bll6037 or Bacteroid_bll6039 or Bacteroid_blr0373.
- Bacteroid_dhlpro + Bacteroid_nad → Bacteroid_h + Bacteroid_lpro + Bacteroid_nadh in the cytosol. Bacteroid_PDHc, encoded by Bacteroid_bll0449 or Bacteroid_bll4778 or Bacteroid_blr3722 or Bacteroid_blr6334.
- Bacteroid_ser__L → Bacteroid_nh3 + Bacteroid_pyr in the cytosol. Bacteroid_SERD_L, encoded by Bacteroid_bll1413 or Bacteroid_bll4731 or Bacteroid_bll5902 or Bacteroid_bll6502.
- Bacteroid_pyr + Bacteroid_ser__L ⇌ Bacteroid_ala__L + Bacteroid_hpyr in the cytosol. Bacteroid_SPT, encoded by Bacteroid_bll6037 or Bacteroid_bll6039 or Bacteroid_blr0373.

Genes: Bacteroid_blr5753, Bacteroid_bll6037, Bacteroid_bll6039, Bacteroid_blr0373, Bacteroid_blr1315, Bacteroid_bll0449, Bacteroid_bll4778, Bacteroid_blr3722, Bacteroid_blr6334, Bacteroid_bll1413, Bacteroid_bll4731, Bacteroid_bll5902, Bacteroid_bll6502, Bacteroid_bll4016, Bacteroid_blr5707, Bacteroid_bll4777, Bacteroid_bll7236, Bacteroid_blr1181

Subsystem: bja00260